# Cardiolipin Biosynthesis CL(10:0/19:0/25:0/a-25:0) (SMP0178917)

Organism: Homo sapiens
Category: Metabolic

## Description
Cardiolipin (CL) is an important component of the inner mitochondrial membrane where it constitutes about 20% of the total lipid composition. It is essential for the optimal function of numerous enzymes that are involved in mitochondrial energy metabolism (Wikipedia). Cardiolipin biosynthesis occurs mainly in the mitochondria, but there also exists an alternative synthesis route for CDP-diacylglycerol that takes place in the endoplasmic reticulum. This second route may supplement this pathway. All membrane-localized enzymes are coloured dark green in the image. First, dihydroxyacetone phosphate (or glycerone phosphate) from glycolysis is used by the cytosolic enzyme glycerol-3-phosphate dehydrogenase [NAD(+)] to synthesize sn-glycerol 3-phosphate. Second, the mitochondrial outer membrane enzyme glycerol-3-phosphate acyltransferase esterifies an acyl-group to the sn-1 position of sn-glycerol 3-phosphate to form 1-acyl-sn-glycerol 3-phosphate (lysophosphatidic acid or LPA). Third, the enzyme 1-acyl-sn-glycerol-3-phosphate acyltransferase converts LPA into phosphatidic acid (PA or 1,2-diacyl-sn-glycerol 3-phosphate) by esterifying an acyl-group to the sn-2 position of the glycerol backbone. PA is then transferred to the inner mitochondrial membrane to continue cardiolipin synthesis. Fourth, magnesium-dependent phosphatidate cytidylyltransferase catalyzes the conversion of PA into CDP-diacylglycerol. Fifth, CDP-diacylglycerol--glycerol-3-phosphate 3-phosphatidyltransferase synthesizes phosphatidylglycerophosphate (PGP). Sixth, phosphatidylglycerophosphatase and protein-tyrosine phosphatase dephosphorylates PGP to form phosphatidylglycerol (PG). Last, cardiolipin synthase catalyzes the synthesis of cardiolipin by transferring a phosphatidyl group from a second CDP-diacylglycerol to PG. It requires a divalent metal cation cofactor.

## References
PMID 16678169, PMID 21173190, PMID 22409430, PMID 16460752, PMID 24549054, PMID 7772607, PMID 14702039, PMID 17974005